Naphthalene degradation in Lacticaseibacillus rhamnosus
Subsystem of Lactobacillus rhamnosus strain 541_LRHA (Tjmoutinho/Lactobacillus), a genome-scale metabolic model of Lacticaseibacillus rhamnosus. It holds 7 reactions and 3 genes.
The model file names no subsystems; reactions are grouped by the subsystem or pathway that their identifiers have in BiGG, VMH, KEGG or MetaCyc, so a group may be only a fragment of its pathway.

1. rxn04723, EC 1.2.1.-
   H2O + NAD + 3-Methylsalicylaldehyde ⇌ NADH + 2 H+ + 3-Methylsalicylate  (cytosol)
   Genes: 47715__SBML_DOTkSBML_DOT__peg_._627

2. (2-naphthyl)methanol:NAD+ oxidoreductase, EC 1.1.1.1
   NAD + (2-Naphthyl)methanol ⇌ NADH + H+ + 2-Naphthaldehyde  (cytosol)
   Genes: 47715__SBML_DOTkSBML_DOT__peg_._185 or 47715__SBML_DOTkSBML_DOT__peg_._600

3. rxn04737, EC 1.2.1.-
   H2O + NAD + 2-Naphthaldehyde ⇌ NADH + 2 H+ + 2-Naphthoic acid  (cytosol)
   Genes: 47715__SBML_DOTkSBML_DOT__peg_._627

4. salicylaldehyde:NAD+ oxidoreductase, EC 1.2.1.-, 1.2.1.65
   H2O + NAD + Salicylaldehyde ⇌ NADH + 2 H+ + SALC  (cytosol)
   Genes: 47715__SBML_DOTkSBML_DOT__peg_._627

5. 1-hydroxymethylnaphthalene:NAD+ oxidoreductase, EC 1.1.1.1
   NAD + 1-Naphthalenemethanol ⇌ NADH + H+ + 1-Naphthaldehyde  (cytosol)
   Genes: 47715__SBML_DOTkSBML_DOT__peg_._185 or 47715__SBML_DOTkSBML_DOT__peg_._600

6. rxn04727, EC 1.2.1.-
   H2O + NAD + 1-Naphthaldehyde ⇌ NADH + 2 H+ + 1-Naphthoic acid  (cytosol)
   Genes: 47715__SBML_DOTkSBML_DOT__peg_._627

7. rxn04744, EC 1.2.1.-
   H2O + NAD + 4-Hydroxymethylsalicylaldehyde ⇌ NADH + 2 H+ + 4-Hydroxymethylsalicylate  (cytosol)
   Genes: 47715__SBML_DOTkSBML_DOT__peg_._627

Genes: 47715__SBML_DOTkSBML_DOT__peg_._627, 47715__SBML_DOTkSBML_DOT__peg_._185, 47715__SBML_DOTkSBML_DOT__peg_._600